# Benzoate degradation - Arthrobacter sp. 24S4-2
KEGG pathway artz00362
Organism: Arthrobacter sp. 24S4-2 (Prokaryotes > Bacteria > Actinomycetota > Arthrobacter)
Projected from a reference pathway through KEGG orthologs, so not all of it need apply to this organism.
Only part of this genome's gene assignments is listed here.
Class: Metabolism > Xenobiotics biodegradation and metabolism

Catechol ortho-cleavage, catechol => 3-oxoadipate (module M00568, partly present)
1. Catechol => cis,cis-Muconate. Catechol + Oxygen <=> cis,cis-Muconate (R00817, EC 1.13.11.1). Catalysed by catechol 1,2-dioxygenase: catA (FCN77_09760), catA (FCN77_12630).
2. cis,cis-Muconate <=> (S)-5-Oxo-2,5-dihydrofuran-2-acetate. Reaction R06989.
3. (S)-5-Oxo-2,5-dihydrofuran-2-acetate <=> 2-Oxo-2,3-dihydrofuran-5-acetate (R06990, EC 5.3.3.4). Catalysed by muconolactone D-isomerase: catC (FCN77_09765), catC (FCN77_12635).
4. 2-Oxo-2,3-dihydrofuran-5-acetate => 3-Oxoadipate. Reaction R02991.

Further reactions
* 2-Maleylacetate => 3-Oxoadipate. 3-Oxoadipate + NAD+ <=> 2-Maleylacetate + NADH + H+ (R02988, EC 1.3.1.32). Catalysed by maleylacetate reductase: FCN77_11040.
* 2-Maleylacetate => 3-Oxoadipate. 3-Oxoadipate + NADP+ <=> 2-Maleylacetate + NADPH + H+ (R02989, EC 1.3.1.32). Catalysed by maleylacetate reductase: FCN77_11040.
* 3,4-Dihydroxybenzoate => 3-Carboxy-cis,cis-muconate. 3,4-Dihydroxybenzoate + Oxygen <=> 3-Carboxy-cis,cis-muconate (R01631, EC 1.13.11.3). Catalysed by protocatechuate 3,4-dioxygenase, alpha subunit: pcaG (FCN77_25300); protocatechuate 3,4-dioxygenase, beta subunit: pcaH (FCN77_25305).
* 3-Carboxy-cis,cis-muconate => 2-Carboxy-2,5-dihydro-5-oxofuran-2-acetate. 2-Carboxy-2,5-dihydro-5-oxofuran-2-acetate <=> 3-Carboxy-cis,cis-muconate (R03307, EC 5.5.1.2). Catalysed by 3-carboxy-cis,cis-muconate cycloisomerase: FCN77_25295.
* 2-Carboxy-2,5-dihydro-5-oxofuran-2-acetate <=> 2-Oxo-2,3-dihydrofuran-5-acetate. 2-Carboxy-2,5-dihydro-5-oxofuran-2-acetate <=> 2-Oxo-2,3-dihydrofuran-5-acetate + CO2 (R03470, EC 4.1.1.44). Catalysed by 4-carboxymuconolactone decarboxylase: FCN77_01390, pcaC (FCN77_25285).
* Parapyruvate => Pyruvate. Parapyruvate <=> 2 Pyruvate (R00008, EC 4.1.3.17). Catalysed by 4-hydroxy-4-methyl-2-oxoglutarate aldolase: ligK (FCN77_22490).
* Glutaryl-CoA => Crotonoyl-CoA. Glutaryl-CoA + Electron-transferring flavoprotein <=> Crotonoyl-CoA + Reduced electron-transferring flavoprotein + CO2 (R02488, EC 1.3.8.6). Catalysed by glutaryl-CoA dehydrogenase: FCN77_24125.
* Crotonoyl-CoA => (S)-3-Hydroxybutanoyl-CoA. (S)-3-Hydroxybutanoyl-CoA <=> Crotonoyl-CoA + H2O (R03026, EC 4.2.1.17). Catalysed by enoyl-CoA hydratase: FCN77_02690.
* 4-Carboxy-4-hydroxy-2-oxoadipate <=> Oxaloacetate + Pyruvate (R00350, EC 4.1.3.17). Catalysed by 4-hydroxy-4-methyl-2-oxoglutarate aldolase: ligK.
* Benzoate => (1R,6S)-1,6-Dihydroxycyclohexa-2,4-diene-1-carboxylate. Benzoate + NADH + H+ + Oxygen <=> (1R,6S)-1,6-Dihydroxycyclohexa-2,4-diene-1-carboxylate + NAD+ (R05621, EC 1.14.12.10). Catalysed by benzoate/toluate 1,2-dioxygenase subunit alpha: benA (FCN77_12615); benzoate/toluate 1,2-dioxygenase subunit beta: benB (FCN77_12610); benzoate/toluate 1,2-dioxygenase reductase component: FCN77_12605.
* (1R,6S)-1,6-Dihydroxycyclohexa-2,4-diene-1-carboxylate => Catechol. (1R,6S)-1,6-Dihydroxycyclohexa-2,4-diene-1-carboxylate + NAD+ <=> Catechol + NADH + CO2 + H+ (R00813, EC 1.3.1.25). Catalysed by dihydroxycyclohexadiene carboxylate dehydrogenase: FCN77_12600.
* Benzoate => (1R,6S)-1,6-Dihydroxycyclohexa-2,4-diene-1-carboxylate. Benzoate + NADPH + H+ + Oxygen <=> (1R,6S)-1,6-Dihydroxycyclohexa-2,4-diene-1-carboxylate + NADP+ (R05622, EC 1.14.12.10). Catalysed by benzoate/toluate 1,2-dioxygenase subunit alpha: benA; benzoate/toluate 1,2-dioxygenase subunit beta: benB; benzoate/toluate 1,2-dioxygenase reductase component: FCN77_12605.

Modules complete in this genome
* Benzoate degradation, benzoate => catechol / methylbenzoate => methylcatechol (M00551)
